Starch and sucrose metabolism in an organism or community that the file does not name
Subsystem of carve_gram_Btheta (inestm28/BioinformaticsDissertation2022), a genome-scale metabolic model of an organism or community that the file does not name. It holds 5 reactions and 6 genes.
The model file names no subsystems; reactions are grouped by the subsystem or pathway that their identifiers have in BiGG, VMH, KEGG or MetaCyc, so a group may be only a fragment of its pathway.

- Cellobiose + H2O <=> 2 D-Glucose in the cytosol. Beta-glucosidase (EC 3.2.1.21, 3.2.1.74), encoded by WP_011108762.1 or WP_225011843.1.
- H2O + Maltose 6'-phosphate <=> D-Glucose 6-phosphate + D-Glucose in the cytosol. Maltose 6  phosphate glucosidase (EC 3.2.1.122), no gene assigned.
- H2O + Alpha,alpha'-Trehalose 6-phosphate <=> D-Fructose + D-Glucose 6-phosphate in the cytosol. Beta-fructofuranosidase, no gene assigned.
- H2O + Maltose => 2 D-Glucose in the cytosol. Alpha glucosidase (EC 3.2.1.20), encoded by WP_011108155.1 or WP_011108937.1 or WP_016269243.1.
- Maltose + Phosphate => H2O + Maltose 6'-phosphate in the cytosol. MNXR86162, encoded by WP_010538536.1.